One subsystem of Lactobacillus sakei strain RI-404 (Tjmoutinho/Lactobacillus), a genome-scale metabolic model of Latilactobacillus sakei: 9 reactions and 12 genes.
The model file names no subsystems; reactions are grouped by the subsystem or pathway that their identifiers have in BiGG, VMH, KEGG or MetaCyc, so a group may be only a fragment of its pathway.

- Pyruvate + Malonyl-CoA ⇌ Acetyl-CoA + Oxaloacetate in the cytosol. Malonyl-CoA:pyruvate carboxytransferase (EC 2.1.3.1), encoded by 1599__SBML_DOT(SBML_DOT__peg_._1688.
- Pyruvate + D-methylmalonyl-CoA ⇌ Oxaloacetate + Propionyl-CoA in the cytosol. (S)-2-Methyl-3-oxopropanoyl-CoA:pyruvate carboxyltransferase (EC 2.1.3.1), encoded by 1599__SBML_DOT(SBML_DOT__peg_._1688.
- CoA + 2-Oxobutyrate ⇌ Formate + Propionyl-CoA in the cytosol. propanoyl-CoA:formate C-propanoyltransferase (EC 2.3.1.-, 2.3.1.54), encoded by 1599__SBML_DOT(SBML_DOT__peg_._1666.
- Phosphate + Propionyl-CoA ⇌ CoA + Propionyl phosphate in the cytosol. propanoyl-CoA:phosphate propanoyltransferase (EC 2.3.1.-, 2.3.1.222, 2.3.1.8), encoded by 1599__SBML_DOT(SBML_DOT__peg_._1550.
- ATP + Propionate ⇌ ADP + Propionyl phosphate in the cytosol. ATP:propanoate phosphotransferase (EC 2.7.2.1, 2.7.2.15), encoded by 1599__SBML_DOT(SBML_DOT__peg_._1055 or 1599__SBML_DOT(SBML_DOT__peg_._1373 or 1599__SBML_DOT(SBML_DOT__peg_._951.
- Glycerone-phosphate → Phosphate + 2-Oxopropanal in the cytosol. glycerone-phosphate phosphate-lyase (methylglyoxal-forming) (EC 4.2.3.3), encoded by 1599__SBML_DOT(SBML_DOT__peg_._1732.
- H2O + D-methylmalonyl-CoA ⇌ CoA + H+ + Methylmalonate in the cytosol. (S)-Methylmalonyl-CoA hydrolase (EC 3.1.2.17), encoded by 1599__SBML_DOT(SBML_DOT__peg_._232.
- NADH + H+ + Propanal ⇌ NAD + Optal in the cytosol. Propane-1,3-diol:NAD+ 1-oxidoreductase (EC 1.1.1.1, 1.1.1.202), encoded by 1599__SBML_DOT(SBML_DOT__peg_._866.
- NAD + 2-Hydroxybutyrate ⇌ NADH + H+ + 2-Oxobutyrate in the cytosol. 2-Hydroxybutyrate:NAD+ oxidoreductase (EC 1.1.1.27), encoded by 1599__SBML_DOT(SBML_DOT__peg_._1310 or 1599__SBML_DOT(SBML_DOT__peg_._428.

Genes: 1599__SBML_DOT, SBML_DOT__peg_._1688, SBML_DOT__peg_._1666, SBML_DOT__peg_._1732, SBML_DOT__peg_._1550, SBML_DOT__peg_._1055, SBML_DOT__peg_._1373, SBML_DOT__peg_._951, SBML_DOT__peg_._232, SBML_DOT__peg_._866, SBML_DOT__peg_._1310, SBML_DOT__peg_._428

Subsystem: Propanoate metabolism